Bile acid recycling in Homo sapiens
Subsystem of blankName (saracardoso/Metabolic_Models), a genome-scale metabolic model of Homo sapiens. It holds 33 reactions and 16 genes.

reaction | equation | compartment | EC | gene rule | PMID
MAR01847 | H2O + sulfoglycolithocholate -> glycolithocholate + H+ + sulfate | cytosol | 3.1.6.2 | STS | 1606923, 10049998
MAR01848 | AMP + choloyl-CoA + PPi <-> ATP + cholate + CoA | endoplasmic reticulum | 6.2.1.7 | SLC27A5 or SLC27A2 | 10749848, 10884298, 438652
MAR01875 | cholate [extracellular] + GSH [cytosol] + HCO3- [cytosol] -> cholate [cytosol] + GSH [extracellular] + HCO3- [extracellular] | several | - | SLC7A9 or SLCO1A2 or SLCO1B3 | 11076394, 11076396, 14579113 Closed in the default model.
MAR01880 | cholate [extracellular] + glutathionyl-leukotriene C4 [cytosol] + HCO3- [cytosol] <-> cholate [cytosol] + glutathionyl-leukotriene C4 [extracellular] + HCO3- [extracellular] | several | - | SLC7A9 or SLCO1A2 or SLCO1B3 | 11076394, 11076396, 14579113
MAR01886 | chenodiol [extracellular] + glutathionyl-leukotriene C4 [cytosol] + HCO3- [cytosol] <-> chenodiol [cytosol] + glutathionyl-leukotriene C4 [extracellular] + HCO3- [extracellular] | several | - | SLC7A9 or SLCO1A2 or SLCO1B3 | 11076394, 11076396, 14579113
MAR01853 | ATP [cytosol] + chenodiol [cytosol] + H2O [cytosol] -> ADP [cytosol] + chenodiol [extracellular] + H+ [cytosol] + Pi [cytosol] | several | - | ABCC2 or ABCC1 | 14716480, 15209530, 15297262 Closed in the default model.
MAR01864 | chenodiol [extracellular] + 2 Na+ [extracellular] -> chenodiol [cytosol] + 2 Na+ [cytosol] | several | - | SLC10A1 or SLC10A2 | 11076396, 11819755, 17404808, 6384004 Closed in the default model.
MAR01887 | chenodiol [extracellular] + HCO3- [cytosol] + S-glutathionyl-2-4-dinitrobenzene [cytosol] <-> chenodiol [cytosol] + HCO3- [extracellular] + S-glutathionyl-2-4-dinitrobenzene [extracellular] | several | - | SLC7A9 or SLCO1A2 or SLCO1B3 | 11076394, 11076396, 14579113
MAR01885 | glycocholate [extracellular] + HCO3- [cytosol] + S-glutathionyl-ethacrynic acid [cytosol] <-> glycocholate [cytosol] + HCO3- [extracellular] + S-glutathionyl-ethacrynic acid [extracellular] | several | - | SLC7A9 or SLCO1A2 or SLCO1B3 | 11076394, 11076396, 14579113
MAR01868 | ATP [cytosol] + glycocholate [cytosol] + H2O [cytosol] -> ADP [cytosol] + glycocholate [extracellular] + H+ [cytosol] + Pi [cytosol] | several | - | ABCB11 or ABCC3 or ABCC4 or SLC51A or SLC51B or ABCC11 | 12663868, 17404808, 11076396 Closed in the default model.
MAR01862 | glycocholate [extracellular] + Na+ [extracellular] -> glycocholate [cytosol] + Na+ [cytosol] | several | - | SLC10A1 or SLC10A2 | 15297262 Closed in the default model.
MAR01863 | glycocholate [extracellular] + 2 Na+ [extracellular] -> glycocholate [cytosol] + 2 Na+ [cytosol] | several | - | SLC10A1 or SLC10A2 | 11076396, 11819755, 17404808, 6384004 Closed in the default model.
MAR01876 | glycocholate [extracellular] + GSH [cytosol] + HCO3- [cytosol] -> glycocholate [cytosol] + GSH [extracellular] + HCO3- [extracellular] | several | - | SLC7A9 or SLCO1A2 or SLCO1B3 | 11076394, 11076396, 14579113 Closed in the default model.
MAR01889 | glutathionyl-leukotriene C4 [cytosol] + HCO3- [cytosol] + taurocholate [extracellular] <-> glutathionyl-leukotriene C4 [extracellular] + HCO3- [extracellular] + taurocholate [cytosol] | several | - | SLC7A9 or SLCO1A2 or SLCO1B3 | 11076394, 11076396, 14579113
MAR01894 | HCO3- [cytosol] + S-glutathionyl-ethacrynic acid [cytosol] + taurochenodeoxycholate [extracellular] <-> HCO3- [extracellular] + S-glutathionyl-ethacrynic acid [extracellular] + taurochenodeoxycholate [cytosol] | several | - | SLC7A9 or SLCO1A2 or SLCO1B3 | 11076394, 11076396, 14579113
MAR01872 | ATP [cytosol] + H2O [cytosol] + taurochenodeoxycholate [cytosol] -> ADP [cytosol] + H+ [cytosol] + Pi [cytosol] + taurochenodeoxycholate [extracellular] | several | - | ABCB11 or ABCC1 or ABCC3 or ABCC4 or SLC51A or SLC51B | 12663868, 17404808, 11076396 Closed in the default model.
MAR01866 | 2 Na+ [extracellular] + taurochenodeoxycholate [extracellular] -> 2 Na+ [cytosol] + taurochenodeoxycholate [cytosol] | several | - | SLC10A1 or SLC10A2 | 11076396, 11819755, 17404808, 6384004 Closed in the default model.
MAR01879 | GSH [cytosol] + HCO3- [cytosol] + taurochenodeoxycholate [extracellular] -> GSH [extracellular] + HCO3- [extracellular] + taurochenodeoxycholate [cytosol] | several | - | SLC7A9 or SLCO1A2 or SLCO1B3 | 11076394, 11076396, 14579113 Closed in the default model.
MAR01892 | glutathionyl-leukotriene C4 [cytosol] + HCO3- [cytosol] + taurochenodeoxycholate [extracellular] -> glutathionyl-leukotriene C4 [extracellular] + HCO3- [extracellular] + taurochenodeoxycholate [cytosol] | several | - | SLC7A9 or SLCO1A2 or SLCO1B3 | 11076394, 11076396, 14579113 Closed in the default model.
MAR01893 | HCO3- [cytosol] + S-glutathionyl-2-4-dinitrobenzene [cytosol] + taurochenodeoxycholate [extracellular] -> HCO3- [extracellular] + S-glutathionyl-2-4-dinitrobenzene [extracellular] + taurochenodeoxycholate [cytosol] | several | - | SLC7A9 or SLCO1A2 or SLCO1B3 | 11076394, 11076396, 14579113 Closed in the default model.
MAR01870 | ATP [cytosol] + H2O [cytosol] + taurocholate [cytosol] -> ADP [cytosol] + H+ [cytosol] + Pi [cytosol] + taurocholate [extracellular] | several | - | ABCB11 or ABCC3 or ABCC4 or SLC51A or SLC51B or ABCC11 | 12663868, 17404808, 11076396 Closed in the default model.
MAR01865 | 2 Na+ [extracellular] + taurocholate [extracellular] -> 2 Na+ [cytosol] + taurocholate [cytosol] | several | - | SLC10A1 or SLC10A2 | 11076396, 11819755, 17404808, 6384004 Closed in the default model.
MAR01877 | GSH [cytosol] + HCO3- [cytosol] + taurocholate [extracellular] -> GSH [extracellular] + HCO3- [extracellular] + taurocholate [cytosol] | several | - | SLC7A9 or SLCO1A2 or SLCO1B3 | 11076394, 11076396, 14579113 Closed in the default model.
MAR01890 | HCO3- [cytosol] + S-glutathionyl-2-4-dinitrobenzene [cytosol] + taurocholate [extracellular] -> HCO3- [extracellular] + S-glutathionyl-2-4-dinitrobenzene [extracellular] + taurocholate [cytosol] | several | - | SLC7A9 or SLCO1A2 or SLCO1B3 | 11076394, 11076396, 14579113 Closed in the default model.
MAR01891 | HCO3- [cytosol] + S-glutathionyl-ethacrynic acid [cytosol] + taurocholate [extracellular] -> HCO3- [extracellular] + S-glutathionyl-ethacrynic acid [extracellular] + taurocholate [cytosol] | several | - | SLC7A9 or SLCO1A2 or SLCO1B3 | 11076394, 11076396, 14579113 Closed in the default model.
MAR01883 | glutathionyl-leukotriene C4 [cytosol] + glycocholate [extracellular] + HCO3- [cytosol] -> glutathionyl-leukotriene C4 [extracellular] + glycocholate [cytosol] + HCO3- [extracellular] | several | - | SLC7A9 or SLCO1A2 or SLCO1B3 | 11076394, 11076396, 14579113 Closed in the default model.
MAR01884 | glycocholate [extracellular] + HCO3- [cytosol] + S-glutathionyl-2-4-dinitrobenzene [cytosol] -> glycocholate [cytosol] + HCO3- [extracellular] + S-glutathionyl-2-4-dinitrobenzene [extracellular] | several | - | SLC7A9 or SLCO1A2 or SLCO1B3 | 11076394, 11076396, 14579113 Closed in the default model.
MAR01888 | chenodiol [extracellular] + HCO3- [cytosol] + S-glutathionyl-ethacrynic acid [cytosol] -> chenodiol [cytosol] + HCO3- [extracellular] + S-glutathionyl-ethacrynic acid [extracellular] | several | - | SLC7A9 or SLCO1A2 or SLCO1B3 | 11076394, 11076396, 14579113 Closed in the default model.
MAR01881 | cholate [extracellular] + HCO3- [cytosol] + S-glutathionyl-2-4-dinitrobenzene [cytosol] -> cholate [cytosol] + HCO3- [extracellular] + S-glutathionyl-2-4-dinitrobenzene [extracellular] | several | - | SLC7A9 or SLCO1A2 or SLCO1B3 | 11076394, 11076396, 14579113 Closed in the default model.
MAR01882 | cholate [extracellular] + HCO3- [cytosol] + S-glutathionyl-ethacrynic acid [cytosol] -> cholate [cytosol] + HCO3- [extracellular] + S-glutathionyl-ethacrynic acid [extracellular] | several | - | SLC7A9 or SLCO1A2 or SLCO1B3 | 11076394, 11076396, 14579113 Closed in the default model.
MAR01896 | ATP [cytosol] + bilirubin-bisglucuronoside [cytosol] + H2O [cytosol] -> ADP [cytosol] + bilirubin-bisglucuronoside [extracellular] + H+ [cytosol] + Pi [cytosol] | several | - | ABCC2 or ABCC1 or ABCC3 | 16983557, 16847695 Closed in the default model.
MAR01867 | glycochenodeoxycholate [extracellular] + 2 Na+ [extracellular] -> glycochenodeoxycholate [cytosol] + 2 Na+ [cytosol] | several | - | SLC10A1 or SLC10A2 | 11076396, 11819755, 17404808, 6384004 Closed in the default model.
MAR01874 | ATP [cytosol] + glycochenodeoxycholate [cytosol] + H2O [cytosol] -> ADP [cytosol] + glycochenodeoxycholate [extracellular] + H+ [cytosol] + Pi [cytosol] | several | - | ABCB11 or ABCC3 or ABCC4 or SLC51A or SLC51B | 12663868, 17404808, 11076396 Closed in the default model.